Pathway: Metabolic pathways - Bacillus thuringiensis serovar chinensis CT-43 (part 4 of 8)
KEGG pathway btc01100
Organism: Bacillus thuringiensis serovar chinensis CT-43 (Prokaryotes > Bacteria > Bacilli > Bacillus)
Genes are placed on KEGG's reference pathway by orthology. The organism may not use every step.

Pyruvate oxidation, pyruvate => acetyl-CoA (module M00307, complete in this genome)
(1) Pyruvate + Thiamin diphosphate => 2-(alpha-Hydroxyethyl)thiamine diphosphate. Pyruvate + Thiamin diphosphate <=> 2-(alpha-Hydroxyethyl)thiamine diphosphate + CO2 (R00014, EC 1.2.4.1, 2.2.1.6). Catalysed by pyruvate dehydrogenase E1 component subunit alpha: pdhA (CT43_CH3978); pyruvate dehydrogenase E1 component subunit beta: pdhB (CT43_CH3977); acetolactate synthase I/II/III large subunit: alsS, ilvB, ilvB2; acetolactate synthase I/III small subunit: ilvH, CT43_CH1713.
(2) 2-(alpha-Hydroxyethyl)thiamine diphosphate + Enzyme N6-(lipoyl)lysine <=> [Dihydrolipoyllysine-residue acetyltransferase] S-acetyldihydrolipoyllysine + Thiamin diphosphate (R03270, EC 1.2.4.1). Catalysed by pyruvate dehydrogenase E1 component subunit alpha: pdhA; pyruvate dehydrogenase E1 component subunit beta: pdhB.
(3) [Dihydrolipoyllysine-residue acetyltransferase] S-acetyldihydrolipoyllysine => Acetyl-CoA + Enzyme N6-(dihydrolipoyl)lysine. Acetyl-CoA + Enzyme N6-(dihydrolipoyl)lysine <=> CoA + [Dihydrolipoyllysine-residue acetyltransferase] S-acetyldihydrolipoyllysine (R02569, EC 2.3.1.12). Catalysed by pyruvate dehydrogenase E2 component (dihydrolipoyllysine-residue acetyltransferase): acoC (CT43_CH2764), pdhC (CT43_CH3976).
* Alternative to steps 1-3: Pyruvate <=> Acetyl-CoA. Pyruvate + CoA + NAD+ <=> Acetyl-CoA + CO2 + NADH + H+ (R00209, EC 1.2.1.104). Catalysed by pyruvate dehydrogenase E1 component subunit alpha: pdhA; pyruvate dehydrogenase E1 component subunit beta: pdhB; dihydrolipoyl dehydrogenase: acoL, pdhD, bfmbC; pyruvate dehydrogenase E2 component (dihydrolipoyllysine-residue acetyltransferase): acoC, pdhC. Alternatively: 2 Reduced ferredoxin + Acetyl-CoA + CO2 + 2 H+ <=> 2 Oxidized ferredoxin + Pyruvate + CoA (R01196, EC 1.2.7.11). Catalysed by 2-oxoglutarate/2-oxoacid ferredoxin oxidoreductase subunit alpha: CT43_CH3717; 2-oxoglutarate/2-oxoacid ferredoxin oxidoreductase subunit beta: CT43_CH3716.
(4) Enzyme N6-(dihydrolipoyl)lysine <=> Enzyme N6-(lipoyl)lysine. Reaction R07618 (acoL, pdhD, bfmbC), as in step 6 of module M00009.

Phosphatidylethanolamine (PE) biosynthesis, PA => PS => PE (module M00093, complete in this genome)
(1) Phosphatidate <=> CDP-diacylglycerol. CTP + Phosphatidate <=> Diphosphate + CDP-diacylglycerol (R01799, EC 2.7.7.41). Catalysed by phosphatidate cytidylyltransferase: cdsA (CT43_CH3820).
(2) CDP-diacylglycerol <=> Phosphatidylserine. CDP-diacylglycerol + L-Serine <=> CMP + Phosphatidylserine (R01800, EC 2.7.8.8). Catalysed by CDP-diacylglycerol---serine O-phosphatidyltransferase: pssA (CT43_CH0905), CT43_CH1345.
(3) Phosphatidylserine <=> Phosphatidylethanolamine. Phosphatidylserine <=> Phosphatidylethanolamine + CO2 (R02055, EC 4.1.1.65). Catalysed by phosphatidylserine decarboxylase: psd (CT43_CH4355).

Arginine biosynthesis, ornithine => arginine (module M00844, complete in this genome)
(1) Carbamoyl phosphate + L-Ornithine <=> L-Citrulline. Carbamoyl phosphate + L-Ornithine <=> Orthophosphate + L-Citrulline (R01398, EC 2.1.3.3). Catalysed by ornithine carbamoyltransferase: argF_2 (CT43_CH0351), argF_1 (CT43_CH4142).
(2) L-Citrulline + L-Aspartate <=> N-(L-Arginino)succinate. ATP + L-Citrulline + L-Aspartate <=> AMP + Diphosphate + N-(L-Arginino)succinate (R01954, EC 6.3.4.5). Catalysed by argininosuccinate synthase: argG (CT43_CH4651).
(3) N-(L-Arginino)succinate <=> L-Arginine + Fumarate. N-(L-Arginino)succinate <=> Fumarate + L-Arginine (R01086, EC 4.3.2.1). Catalysed by argininosuccinate lyase: argH1 (CT43_CH3493), argH2 (CT43_CH4650).

GDP-Man biosynthesis, Fru-6P => GDP-Man (module M01000, complete in this genome)
(1) D-Fructose 6-phosphate <=> D-Mannose 6-phosphate. D-Mannose 6-phosphate <=> D-Fructose 6-phosphate (R00772, EC 5.3.1.8). Catalysed by mannose-6-phosphate isomerase: CT43_CH5296, CT43_CH5302.
(2) D-Mannose 6-phosphate <=> D-Mannose 1-phosphate (R01818, EC 5.4.2.8). Catalysed by mannose-1-phosphate guanylyltransferase / phosphomannomutase: CT43_CH4282.
(3) D-Mannose 1-phosphate <=> GDP-mannose. GTP + D-Mannose 1-phosphate <=> Diphosphate + GDP-mannose (R00885, EC 2.7.7.13). Catalysed by mannose-1-phosphate guanylyltransferase: CT43_CH5303; mannose-1-phosphate guanylyltransferase / phosphomannomutase: CT43_CH4282.

Cysteine biosynthesis, serine => cysteine (module M00021, complete in this genome)
(1) L-Serine <=> O-Acetyl-L-serine. L-Serine + Acetyl-CoA <=> O-Acetyl-L-serine + CoA (R00586, EC 2.3.1.30). Catalysed by serine O-acetyltransferase: cysE (CT43_CH0085).
(2) O-Acetyl-L-serine + Hydrogen sulfide <=> L-Cysteine. O-Acetyl-L-serine + Hydrogen sulfide <=> L-Cysteine + Acetate (R00897, EC 2.5.1.47). Catalysed by cysteine synthase: cysK1 (CT43_CH0063), cysK2 (CT43_CH1698), CT43_CH2928.

GABA biosynthesis, eukaryotes, putrescine => GABA (module M00135, complete in this genome)
(1) Putrescine <=> N-Acetylputrescine. Reaction R01156. No gene is listed for this step.
(2) N-Acetylputrescine <=> N4-Acetylaminobutanal. N-Acetylputrescine + H2O + Oxygen <=> N4-Acetylaminobutanal + Ammonia + Hydrogen peroxide (R04025, EC 1.4.3.4). Catalysed by monoamine oxidase: CT43_CH1876, CT43_CH1971.
(3) N4-Acetylaminobutanal <=> 4-Acetamidobutanoate. N4-Acetylaminobutanal + NAD+ + H2O <=> 4-Acetamidobutanoate + NADH + H+ (R05050, EC 1.2.1.3). Catalysed by aldehyde dehydrogenase (NAD+): CT43_CH1215, CT43_CH2825, dhaS (CT43_CH3498).
(4) 4-Acetamidobutanoate <=> 4-Aminobutanoate. Reaction R01987. No gene is listed for this step.

Phosphate acetyltransferase-acetate kinase pathway, acetyl-CoA => acetate (module M00579, complete in this genome)
(1) Acetyl-CoA <=> Acetyl phosphate. Acetyl-CoA + Orthophosphate <=> CoA + Acetyl phosphate (R00230, EC 2.3.1.8). Catalysed by phosphate acetyltransferase: eutD (CT43_CH5427).
(2) Acetyl phosphate <=> Acetate. ATP + Acetate <=> ADP + Acetyl phosphate (R00315, EC 2.7.2.1). Catalysed by acetate kinase: ackA (CT43_CH4659).

UDP-QuiNAc biosynthesis, UDP-GlcNAc => UDP-QuiNAc (module M01009, complete in this genome)
(1) UDP-N-acetyl-alpha-D-glucosamine <=> UDP-2-acetamido-4-dehydro-2,6-dideoxyglucose. UDP-N-acetyl-alpha-D-glucosamine <=> UDP-2-acetamido-4-dehydro-2,6-dideoxyglucose + H2O (R10266, EC 4.2.1.135). Catalysed by UDP-N-acetylglucosamine 4,6-dehydratase: CT43_CH3693.
(2) UDP-2-acetamido-4-dehydro-2,6-dideoxyglucose <=> UDP-2-acetamido-2,6-dideoxy-alpha-D-glucose. UDP-2-acetamido-4-dehydro-2,6-dideoxyglucose + NADPH + H+ <=> UDP-2-acetamido-2,6-dideoxy-alpha-D-glucose + NADP+ (R12556, EC 1.1.1.-). Catalysed by UDP-4-keto-6-deoxy-GlcNAc-4-reductase: CT43_CH3692.

UDP-ManNAcA biosynthesis, UDP-GlcNAc => UDP-ManNAcA (module M01014, complete in this genome)
(1) UDP-N-acetyl-alpha-D-glucosamine <=> UDP-N-acetyl-D-mannosamine (R00420, EC 5.1.3.14). Catalysed by UDP-N-acetylglucosamine 2-epimerase (non-hydrolysing): CT43_CH5227.
(2) UDP-N-acetyl-D-mannosamine <=> UDP-N-acetyl-D-mannosaminouronate. UDP-N-acetyl-D-mannosamine + 2 NAD+ + H2O <=> UDP-N-acetyl-D-mannosaminouronate + 2 NADH + 2 H+ (R03317, EC 1.1.1.336). Catalysed by UDP-N-acetyl-D-mannosaminuronic acid dehydrogenase: CT43_CH5311.

UDP-XylNAc biosynthesis, UDP-GlcNAc => UDP-XylNAc (module M01005, complete in this genome)
(1) UDP-N-acetyl-alpha-D-glucosamine <=> UDP-N-acetyl-2-amino-2-deoxy-D-glucuronate. UDP-N-acetyl-alpha-D-glucosamine + 2 NAD+ + H2O <=> UDP-N-acetyl-2-amino-2-deoxy-D-glucuronate + 2 NADH + 2 H+ (R00421, EC 1.1.1.136). Catalysed by UDP-N-acetyl-D-glucosamine dehydrogenase: CT43_CH0429.
(2) UDP-N-acetyl-2-amino-2-deoxy-D-glucuronate <=> UDP-N-acetyl-alpha-D-xylosamine. UDP-N-acetyl-2-amino-2-deoxy-D-glucuronate <=> UDP-N-acetyl-alpha-D-xylosamine + CO2 (R13350, EC 4.1.1.128). Catalysed by UDP-N-acetyl-alpha-D-glucosaminuronate decarboxylase: CT43_CH0430.

beta-Oxidation (module M00087, partly present)
(1) Palmitoyl-CoA <=> trans-Hexadec-2-enoyl-CoA. Reaction R01279. No gene is listed for this step.
(2) trans-Hexadec-2-enoyl-CoA <=> (S)-3-Hydroxyhexadecanoyl-CoA. (S)-3-Hydroxyhexadecanoyl-CoA <=> trans-Hexadec-2-enoyl-CoA + H2O (R04738, EC 4.2.1.17). Catalysed by enoyl-CoA hydratase: CT43_CH4543.
(3) (S)-3-Hydroxyhexadecanoyl-CoA <=> 3-Oxopalmitoyl-CoA. (S)-3-Hydroxyhexadecanoyl-CoA + NAD+ <=> 3-Oxopalmitoyl-CoA + NADH + H+ (R04737, EC 1.1.1.35). Catalysed by 3-hydroxyacyl-CoA dehydrogenase: CT43_CH5067.
(4) 3-Oxopalmitoyl-CoA <=> Tetradecanoyl-CoA + Acetyl-CoA. Tetradecanoyl-CoA + Acetyl-CoA <=> CoA + 3-Oxopalmitoyl-CoA (R03991, EC 2.3.1.16). Catalysed by acetyl-CoA acyltransferase: CT43_CH5066.
(5) Tetradecanoyl-CoA <=> trans-Tetradec-2-enoyl-CoA. Reaction R03990. No gene is listed for this step.
(6) trans-Tetradec-2-enoyl-CoA <=> (S)-3-Hydroxytetradecanoyl-CoA. (S)-3-Hydroxytetradecanoyl-CoA <=> trans-Tetradec-2-enoyl-CoA + H2O (R04740, EC 4.2.1.17). Catalysed by enoyl-CoA hydratase: CT43_CH4543.
(7) (S)-3-Hydroxytetradecanoyl-CoA <=> 3-Oxotetradecanoyl-CoA. (S)-3-Hydroxytetradecanoyl-CoA + NAD+ <=> 3-Oxotetradecanoyl-CoA + NADH (R04739, EC 1.1.1.35). Catalysed by 3-hydroxyacyl-CoA dehydrogenase: CT43_CH5067.
(8) 3-Oxotetradecanoyl-CoA <=> Lauroyl-CoA + Acetyl-CoA. Lauroyl-CoA + Acetyl-CoA <=> CoA + 3-Oxotetradecanoyl-CoA (R03858, EC 2.3.1.16). Catalysed by acetyl-CoA acyltransferase: CT43_CH5066.
(9) Lauroyl-CoA <=> 2-trans-Dodecenoyl-CoA. Reaction R03857. No gene is listed for this step.
(10) 2-trans-Dodecenoyl-CoA <=> (S)-3-Hydroxydodecanoyl-CoA. (S)-3-Hydroxydodecanoyl-CoA <=> 2-trans-Dodecenoyl-CoA + H2O (R04170, EC 4.2.1.17). Catalysed by enoyl-CoA hydratase: CT43_CH4543.
(11) (S)-3-Hydroxydodecanoyl-CoA <=> 3-Oxododecanoyl-CoA. (S)-3-Hydroxydodecanoyl-CoA + NAD+ <=> 3-Oxododecanoyl-CoA + NADH + H+ (R04741, EC 1.1.1.35). Catalysed by 3-hydroxyacyl-CoA dehydrogenase: CT43_CH5067.
(12) 3-Oxododecanoyl-CoA <=> Decanoyl-CoA + Acetyl-CoA. Decanoyl-CoA + Acetyl-CoA <=> CoA + 3-Oxododecanoyl-CoA (R04742, EC 2.3.1.16). Catalysed by acetyl-CoA acyltransferase: CT43_CH5066.
(13) Decanoyl-CoA <=> trans-Dec-2-enoyl-CoA. Reaction R04754. No gene is listed for this step.
(14) trans-Dec-2-enoyl-CoA <=> (S)-Hydroxydecanoyl-CoA. (S)-Hydroxydecanoyl-CoA <=> trans-Dec-2-enoyl-CoA + H2O (R04744, EC 4.2.1.17). Catalysed by enoyl-CoA hydratase: CT43_CH4543.
(15) (S)-Hydroxydecanoyl-CoA <=> 3-Oxodecanoyl-CoA. (S)-Hydroxydecanoyl-CoA + NAD+ <=> 3-Oxodecanoyl-CoA + NADH + H+ (R04743, EC 1.1.1.35). Catalysed by 3-hydroxyacyl-CoA dehydrogenase: CT43_CH5067.
(16) 3-Oxodecanoyl-CoA <=> Octanoyl-CoA + Acetyl-CoA. Octanoyl-CoA + Acetyl-CoA <=> CoA + 3-Oxodecanoyl-CoA (R03778, EC 2.3.1.16). Catalysed by acetyl-CoA acyltransferase: CT43_CH5066.
(17) Octanoyl-CoA <=> trans-Oct-2-enoyl-CoA. Reaction R03777. No gene is listed for this step.
(18) trans-Oct-2-enoyl-CoA <=> (S)-3-Hydroxyoctanoyl-CoA. (S)-3-Hydroxyoctanoyl-CoA <=> trans-Oct-2-enoyl-CoA + H2O (R04746, EC 4.2.1.17). Catalysed by enoyl-CoA hydratase: CT43_CH4543.
(19) (S)-3-Hydroxyoctanoyl-CoA <=> 3-Oxooctanoyl-CoA. (S)-3-Hydroxyoctanoyl-CoA + NAD+ <=> 3-Oxooctanoyl-CoA + NADH + H+ (R04745, EC 1.1.1.35). Catalysed by 3-hydroxyacyl-CoA dehydrogenase: CT43_CH5067.
(20) 3-Oxooctanoyl-CoA <=> Hexanoyl-CoA + Acetyl-CoA. Hexanoyl-CoA + Acetyl-CoA <=> CoA + 3-Oxooctanoyl-CoA (R04747, EC 2.3.1.16). Catalysed by acetyl-CoA acyltransferase: CT43_CH5066.
(21) Hexanoyl-CoA <=> trans-Hex-2-enoyl-CoA. Hexanoyl-CoA + FAD <=> trans-Hex-2-enoyl-CoA + FADH2 (R04751, EC 1.3.8.1). Catalysed by butyryl-CoA dehydrogenase: CT43_CH5381.
(22) trans-Hex-2-enoyl-CoA <=> (S)-Hydroxyhexanoyl-CoA. Reaction R04749. No gene is listed for this step.
(23) (S)-Hydroxyhexanoyl-CoA <=> 3-Oxohexanoyl-CoA. (S)-Hydroxyhexanoyl-CoA + NAD+ <=> 3-Oxohexanoyl-CoA + NADH + H+ (R04748, EC 1.1.1.35). Catalysed by 3-hydroxyacyl-CoA dehydrogenase: CT43_CH5067.
(24) 3-Oxohexanoyl-CoA <=> Butanoyl-CoA + Acetyl-CoA. Acetyl-CoA + Butanoyl-CoA <=> CoA + 3-Oxohexanoyl-CoA (R01177, EC 2.3.1.16, 2.3.1.9). Catalysed by acetyl-CoA C-acetyltransferase: CT43_CH3573, CT43_CH4029, CT43_CH5384; acetyl-CoA acyltransferase: CT43_CH5066.
(25) Butanoyl-CoA <=> Crotonoyl-CoA. Butanoyl-CoA + FAD <=> FADH2 + Crotonoyl-CoA (R01175, EC 1.3.8.1). Catalysed by butyryl-CoA dehydrogenase: CT43_CH5381.
(26) Crotonoyl-CoA <=> (S)-3-Hydroxybutanoyl-CoA. (S)-3-Hydroxybutanoyl-CoA <=> Crotonoyl-CoA + H2O (R03026, EC 4.2.1.150, 4.2.1.17). Catalysed by short-chain-enoyl-CoA hydratase: CT43_CH2471; enoyl-CoA hydratase: CT43_CH4543.
(27) (S)-3-Hydroxybutanoyl-CoA <=> Acetoacetyl-CoA. (S)-3-Hydroxybutanoyl-CoA + NAD+ <=> Acetoacetyl-CoA + NADH + H+ (R01975, EC 1.1.1.35). Catalysed by 3-hydroxyacyl-CoA dehydrogenase: CT43_CH5067.
(28) Acetoacetyl-CoA <=> Acetyl-CoA. 2 Acetyl-CoA <=> CoA + Acetoacetyl-CoA (R00238, EC 2.3.1.16, 2.3.1.9). Catalysed by acetyl-CoA C-acetyltransferase: CT43_CH3573, CT43_CH4029, CT43_CH5384; acetyl-CoA acyltransferase: CT43_CH5066.

Heme biosynthesis, plants and bacteria, glutamate => heme (module M00121, partly present)
(1) L-Glutamate <=> L-Glutamyl-tRNA(Glu). tRNA(Glu) + L-Glutamate + ATP <=> L-Glutamyl-tRNA(Glu) + Diphosphate + AMP (R05578, EC 6.1.1.24). Catalysed by nondiscriminating glutamyl-tRNA synthetase: gltX (CT43_CH0084).
(2) L-Glutamyl-tRNA(Glu) <=> (S)-4-Amino-5-oxopentanoate. Reaction R04109 (hemA), as in step 1 of module M00926.
(3) (S)-4-Amino-5-oxopentanoate <=> 5-Aminolevulinate. Reaction R02272 (hemL1, hemL2), as in step 2 of module M00926.
(4) 5-Aminolevulinate <=> Porphobilinogen. Reaction R00036 (hemB), as in step 3 of module M00926.
(5) Porphobilinogen <=> Hydroxymethylbilane. Reaction R00084 (hemC), as in step 4 of module M00926.
(6) Hydroxymethylbilane <=> Uroporphyrinogen III. Reaction R03165 (hemD, CT43_CH2082), as in step 5 of module M00926.
(7) Uroporphyrinogen III <=> Coproporphyrinogen III. Reaction R03197 (hemE), as in step 6 of module M00926.
(8) Coproporphyrinogen III <=> Protoporphyrinogen IX. Coproporphyrinogen III + 2 S-Adenosyl-L-methionine <=> Protoporphyrinogen IX + 2 CO2 + 2 L-Methionine + 2 5'-Deoxyadenosine (R06895, EC 1.3.98.3). Catalysed by oxygen-independent coproporphyrinogen III oxidase: CT43_CH0844, hemN (CT43_CH4334).
(9) Protoporphyrinogen IX <=> Protoporphyrin. Protoporphyrinogen IX + 3 Oxygen <=> Protoporphyrin + 3 Hydrogen peroxide (R03222, EC 1.3.3.4). Catalysed by protoporphyrinogen/coproporphyrinogen III oxidase: hemY1, hemY2.
(10) Protoporphyrin <=> Heme. Protoporphyrin + Fe2+ <=> Heme + 2 H+ (R00310, EC 4.98.1.1). Catalysed by protoporphyrin/coproporphyrin ferrochelatase: hemH, hemH2.

Lysine biosynthesis, succinyl-DAP pathway, aspartate => lysine (module M00016, partly present)
(1) L-Aspartate <=> 4-Phospho-L-aspartate. Reaction R00480 (dapG1, dapG2), as in step 1 of module M00525.
(2) 4-Phospho-L-aspartate <=> L-Aspartate 4-semialdehyde. Reaction R02291 (asd), as in step 2 of module M00525.
(3) L-Aspartate 4-semialdehyde <=> (2S,4S)-4-Hydroxy-2,3,4,5-tetrahydrodipicolinate. Reaction R10147 (dapA1, dapA2), as in step 3 of module M00525.
(4) (2S,4S)-4-Hydroxy-2,3,4,5-tetrahydrodipicolinate <=> 2,3,4,5-Tetrahydrodipicolinate. Reaction R04198 (dapB), as in step 4 of module M00525. Alternatively: Reaction R04199 (dapB), as in step 4 of module M00525.
(5) 2,3,4,5-Tetrahydrodipicolinate <=> N-Succinyl-2-L-amino-6-oxoheptanedioate. Reaction R04365. No gene is listed for this step.
(6) N-Succinyl-2-L-amino-6-oxoheptanedioate <=> N-Succinyl-LL-2,6-diaminoheptanedioate. N-Succinyl-LL-2,6-diaminoheptanedioate + 2-Oxoglutarate <=> N-Succinyl-2-L-amino-6-oxoheptanedioate + L-Glutamate (R04475, EC 2.6.1.17). Catalysed by acetylornithine/N-succinyldiaminopimelate aminotransferase: CT43_CH3005, argD.
(7) N-Succinyl-LL-2,6-diaminoheptanedioate <=> LL-2,6-Diaminoheptanedioate. N-Succinyl-LL-2,6-diaminoheptanedioate + H2O <=> Succinate + LL-2,6-Diaminoheptanedioate (R02734, EC 3.5.1.18). Catalysed by succinyl-diaminopimelate desuccinylase: CT43_CH4726.
(8) LL-2,6-Diaminoheptanedioate <=> meso-2,6-Diaminoheptanedioate. Reaction R02735 (dapF), as in step 8 of module M00525.
(9) meso-2,6-Diaminoheptanedioate <=> L-Lysine. Reaction R00451 (lysA), as in step 9 of module M00525.

Thiamine biosynthesis, prokaryotes, AIR (+ DXP/glycine) => TMP/TPP (module M00895, partly present)
(1) Sulfur-carrier protein <=> Adenylyl-[sulfur-carrier protein]. Sulfur-carrier protein + ATP <=> Adenylyl-[sulfur-carrier protein] + Diphosphate (R07459, EC 2.7.7.73). Catalysed by sulfur carrier protein ThiS adenylyltransferase: CT43_CH0711.
(2) Adenylyl-[sulfur-carrier protein] <=> Thiocarboxy-[sulfur-carrier protein]. [Enzyme]-S-sulfanylcysteine + Adenylyl-[sulfur-carrier protein] + Reduced acceptor <=> AMP + Thiocarboxy-[sulfur-carrier protein] + [Enzyme]-cysteine + Acceptor (R07461, EC 2.8.1.4). Catalysed by tRNA uracil 4-sulfurtransferase: thiI (CT43_CH4669).
(3) New starting compound: Glycine <=> Iminoglycine. Glycine + Oxygen <=> Iminoglycine + Hydrogen peroxide (R07463, EC 1.4.3.19). Catalysed by glycine oxidase: thiO (CT43_CH0708).
(4) 1-Deoxy-D-xylulose 5-phosphate + Iminoglycine + Thiocarboxy-[sulfur-carrier protein] <=> 2-[(2R,5Z)-2-Carboxy-4-methylthiazol-5(2H)-ylidene]ethyl phosphate. 1-Deoxy-D-xylulose 5-phosphate + Iminoglycine + Thiocarboxy-[sulfur-carrier protein] <=> 2-[(2R,5Z)-2-Carboxy-4-methylthiazol-5(2H)-ylidene]ethyl phosphate + Sulfur-carrier protein + 2 H2O (R10247, EC 2.8.1.10). Catalysed by thiazole synthase: thiG (CT43_CH0710).
(5) 2-[(2R,5Z)-2-Carboxy-4-methylthiazol-5(2H)-ylidene]ethyl phosphate <=> 2-(2-Carboxy-4-methylthiazol-5-yl)ethyl phosphate (R09977, EC 5.3.99.10). Catalysed by thiazole tautomerase (transcriptional regulator TenI): tenI (CT43_CH0707).
(6) New starting compound: Aminoimidazole ribotide <=> 4-Amino-2-methyl-5-(phosphooxymethyl)pyrimidine. Aminoimidazole ribotide + S-Adenosyl-L-methionine <=> 4-Amino-2-methyl-5-(phosphooxymethyl)pyrimidine + 5'-Deoxyadenosine + L-Methionine + Formate + CO (R03472, EC 4.1.99.17). Catalysed by phosphomethylpyrimidine synthase: thiC (CT43_CH5254).
(7) 4-Amino-2-methyl-5-(phosphooxymethyl)pyrimidine <=> 4-Amino-5-hydroxymethyl-2-methylpyrimidine diphosphate. Reaction R04509 (thiD1), as in step 3 of module M00899.
(8) 4-Amino-5-hydroxymethyl-2-methylpyrimidine diphosphate + 2-(2-Carboxy-4-methylthiazol-5-yl)ethyl phosphate <=> Thiamin monophosphate. 4-Amino-5-hydroxymethyl-2-methylpyrimidine diphosphate + 2-(2-Carboxy-4-methylthiazol-5-yl)ethyl phosphate <=> Thiamin monophosphate + Diphosphate + CO2 (R10712, EC 2.5.1.3). Catalysed by thiamine-phosphate pyrophosphorylase: thiE.
(9) Thiamin monophosphate <=> Thiamin diphosphate. Reaction R00617. No gene is listed for this step.

De novo pyrimidine biosynthesis, glutamine (+ PRPP) => UMP (module M00051, partly present)
(1) L-Glutamine <=> Carbamoyl phosphate. 2 ATP + L-Glutamine + HCO3- + H2O <=> 2 ADP + Orthophosphate + L-Glutamate + Carbamoyl phosphate (R00575, EC 6.3.5.5). Catalysed by carbamoyl-phosphate synthase large subunit: carB (CT43_CH3887); carbamoyl-phosphate synthase small subunit: CT43_CH3888.
(2) Carbamoyl phosphate <=> N-Carbamoyl-L-aspartate. Carbamoyl phosphate + L-Aspartate <=> Orthophosphate + N-Carbamoyl-L-aspartate (R01397, EC 2.1.3.2). Catalysed by aspartate carbamoyltransferase catalytic subunit: pyrB (CT43_CH3890).
(3) N-Carbamoyl-L-aspartate <=> (S)-Dihydroorotate. (S)-Dihydroorotate + H2O <=> N-Carbamoyl-L-aspartate (R01993, EC 3.5.2.3). Catalysed by dihydroorotase: pyrC (CT43_CH3889), CT43_CH4872.
(4) (S)-Dihydroorotate <=> Orotate. (S)-Dihydroorotate + NAD+ <=> Orotate + H+ + NADH (R01869, EC 1.3.1.14). Catalysed by dihydroorotate dehydrogenase electron transfer subunit: pyrK (CT43_CH3886); dihydroorotate dehydrogenase (NAD+) catalytic subunit: pyrD (CT43_CH3885).
(5) Orotate + 5-Phospho-alpha-D-ribose 1-diphosphate <=> Orotidine 5'-phosphate. Orotidine 5'-phosphate + Diphosphate <=> Orotate + 5-Phospho-alpha-D-ribose 1-diphosphate (R01870, EC 2.4.2.10). Catalysed by orotate phosphoribosyltransferase: pyrE (CT43_CH3883).
(6) Orotidine 5'-phosphate <=> UMP. Orotidine 5'-phosphate <=> UMP + CO2 (R00965, EC 4.1.1.23). Catalysed by orotidine-5'-phosphate decarboxylase: pyrF (CT43_CH3884).

Leucine degradation, leucine => acetoacetate + acetyl-CoA (module M00036, partly present)
(1) L-Leucine <=> 4-Methyl-2-oxopentanoate. L-Leucine + 2-Oxoglutarate <=> 4-Methyl-2-oxopentanoate + L-Glutamate (R01090, EC 2.6.1.42). Catalysed by branched-chain amino acid aminotransferase: ilvE1, ilvE2.
(2) 4-Methyl-2-oxopentanoate + Enzyme N6-(lipoyl)lysine => [Dihydrolipoyllysine-residue (2-methylpropanoyl)transferase] S-(3-methylbutanoyl)dihydrolipoyllysine. 4-Methyl-2-oxopentanoate + Thiamin diphosphate <=> 3-Methyl-1-hydroxybutyl-ThPP + CO2 (R07601, EC 1.2.4.4). Catalysed by 2-oxoisovalerate dehydrogenase E1 component subunit alpha: bfmbAa (CT43_CH4175); 2-oxoisovalerate dehydrogenase E1 component subunit beta: bfmbAb (CT43_CH4174). Then: 3-Methyl-1-hydroxybutyl-ThPP + Enzyme N6-(lipoyl)lysine <=> [Dihydrolipoyllysine-residue (2-methylpropanoyl)transferase] S-(3-methylbutanoyl)dihydrolipoyllysine + Thiamin diphosphate (R07602, EC 1.2.4.4). Catalysed by 2-oxoisovalerate dehydrogenase E1 component subunit alpha: bfmbAa; 2-oxoisovalerate dehydrogenase E1 component subunit beta: bfmbAb.
(3) [Dihydrolipoyllysine-residue (2-methylpropanoyl)transferase] S-(3-methylbutanoyl)dihydrolipoyllysine <=> 3-Methylbutanoyl-CoA + Enzyme N6-(dihydrolipoyl)lysine. 3-Methylbutanoyl-CoA + Enzyme N6-(dihydrolipoyl)lysine <=> CoA + [Dihydrolipoyllysine-residue (2-methylpropanoyl)transferase] S-(3-methylbutanoyl)dihydrolipoyllysine (R04097, EC 2.3.1.168). Catalysed by 2-oxoisovalerate dehydrogenase E2 component (dihydrolipoyl transacylase): CT43_CH4173.
(4) Enzyme N6-(dihydrolipoyl)lysine <=> Enzyme N6-(lipoyl)lysine. Reaction R07618 (acoL, pdhD, bfmbC), as in step 6 of module M00009.
(5) From the product of step 3: 3-Methylbutanoyl-CoA <=> 3-Methylcrotonyl-CoA. Reaction R04095. No gene is listed for this step.
(6) 3-Methylcrotonyl-CoA <=> 3-Methylglutaconyl-CoA. Reaction R04138. No gene is listed for this step.
(7) 3-Methylglutaconyl-CoA <=> (S)-3-Hydroxy-3-methylglutaryl-CoA. Reaction R02085. No gene is listed for this step.
(8) (S)-3-Hydroxy-3-methylglutaryl-CoA <=> Acetoacetate. (S)-3-Hydroxy-3-methylglutaryl-CoA <=> Acetyl-CoA + Acetoacetate (R01360, EC 4.1.3.4). Catalysed by hydroxymethylglutaryl-CoA lyase: mvaB (CT43_CH2470).

NAD biosynthesis, tryptophan => quinolinate => NAD (module M00912, partly present)
(1) L-Tryptophan <=> L-Formylkynurenine. L-Tryptophan + Oxygen <=> L-Formylkynurenine (R00678, EC 1.13.11.11). Catalysed by tryptophan 2,3-dioxygenase: kynA (CT43_CH2745).
(2) L-Formylkynurenine <=> L-Kynurenine. L-Formylkynurenine + H2O <=> Formate + L-Kynurenine (R01959, EC 3.5.1.9). Catalysed by arylformamidase: kynB (CT43_CH2746).
(3) L-Kynurenine <=> 3-Hydroxy-L-kynurenine. Reaction R01960. No gene is listed for this step.
(4) 3-Hydroxy-L-kynurenine <=> 3-Hydroxyanthranilate. 3-Hydroxy-L-kynurenine + H2O <=> 3-Hydroxyanthranilate + L-Alanine (R02668, EC 3.7.1.3). Catalysed by kynureninase: kynU (CT43_CH2747).
(5) 3-Hydroxyanthranilate <=> 2-Amino-3-carboxymuconate semialdehyde. Reaction R02665. No gene is listed for this step.
(6) 2-Amino-3-carboxymuconate semialdehyde <=> Quinolinate. Quinolinate + H2O <=> 2-Amino-3-carboxymuconate semialdehyde (R04293). Non-enzymatic.
(7) Quinolinate <=> Nicotinate D-ribonucleotide. Reaction R03348 (nadC), as in step 3 of module M00115.
(8) Nicotinate D-ribonucleotide <=> Deamino-NAD+. Reaction R03005 (nadD), as in step 4 of module M00115.
(9) Deamino-NAD+ <=> NAD+. Reaction R00189 (nadE), as in step 5 of module M00115.

Pyrimidine deoxyribonucleotide biosynthesis, UDP => dTTP (module M00938, partly present)
(1) UDP <=> dUDP. Reaction R02018 (CT43_CH1283, nrdF), as in step 7 of module M00053.
(2) dUDP <=> dUTP. Reaction R02331 (ndk), as in step 8 of module M00053.
(3) dUTP <=> dUMP. Reaction R02100. No gene is listed for this step.
(4) dUMP <=> dTMP. dUMP + 5,10-Methylenetetrahydrofolate <=> Dihydrofolate + dTMP (R02101, EC 2.1.1.45). Catalysed by thymidylate synthase: thyA (CT43_CH2156).
(5) dTMP <=> dTDP. ATP + dTMP <=> ADP + dTDP (R02094, EC 2.7.4.9). Catalysed by dTMP kinase: tmk (CT43_CH0025).
(6) dTDP <=> dTTP. ATP + dTDP <=> ADP + dTTP (R02093, EC 2.7.4.6). Catalysed by nucleoside-diphosphate kinase: ndk.

Tyrosine degradation, tyrosine => homogentisate (module M00044, partly present)
(1) L-Tyrosine <=> 3-(4-Hydroxyphenyl)pyruvate. L-Tyrosine + 2-Oxoglutarate <=> 3-(4-Hydroxyphenyl)pyruvate + L-Glutamate (R00734, EC 2.6.1.1, 2.6.1.9). Catalysed by aspartate aminotransferase: aspB (CT43_CH1472); histidinol-phosphate aminotransferase: hisC1, hisC2. Alternatively: L-Tyrosine + H2O + Oxygen <=> 3-(4-Hydroxyphenyl)pyruvate + Ammonia + Hydrogen peroxide (R00729, EC 1.4.3.2). Catalysed by L-amino-acid oxidase: CT43_CH1876, CT43_CH1971.
(2) 3-(4-Hydroxyphenyl)pyruvate <=> Homogentisate. 3-(4-Hydroxyphenyl)pyruvate + Oxygen <=> Homogentisate + CO2 (R02521, EC 1.13.11.27). Catalysed by 4-hydroxyphenylpyruvate dioxygenase: hppD (CT43_CH0213).
(3) Homogentisate <=> 4-Maleylacetoacetate. Homogentisate + Oxygen <=> 4-Maleylacetoacetate (R02519, EC 1.13.11.5). Catalysed by homogentisate 1,2-dioxygenase: CT43_CH0215.
(4) 4-Maleylacetoacetate <=> 4-Fumarylacetoacetate. Reaction R03181. No gene is listed for this step.
(5) 4-Fumarylacetoacetate <=> Acetoacetate + Fumarate. Reaction R01364. No gene is listed for this step.

Assimilatory sulfate reduction, sulfate => H2S (module M00176, partly present)
(1) Sulfate <=> Adenylyl sulfate. ATP + Sulfate <=> Diphosphate + Adenylyl sulfate (R00529, EC 2.7.7.4). Catalysed by sulfate adenylyltransferase: sat (CT43_CH1351).
(2) Adenylyl sulfate <=> 3'-Phosphoadenylyl sulfate. ATP + Adenylyl sulfate <=> ADP + 3'-Phosphoadenylyl sulfate (R00509, EC 2.7.1.25). Catalysed by adenylylsulfate kinase: cysC (CT43_CH1352).
(3) 3'-Phosphoadenylyl sulfate <=> Sulfite. Thioredoxin + 3'-Phosphoadenylyl sulfate <=> Thioredoxin disulfide + Sulfite + Adenosine 3',5'-bisphosphate (R02021, EC 1.8.4.8). Catalysed by phosphoadenosine phosphosulfate reductase: cysH (CT43_CH1350).
(4) Sulfite <=> Hydrogen sulfide. Hydrogen sulfide + 3 NADP+ + 3 H2O <=> Sulfite + 3 NADPH + 3 H+ (R00858, EC 1.8.1.2). Catalysed by sulfite reductase (NADPH) flavoprotein alpha-component: CT43_CH4777.

Assimilatory nitrate reduction, nitrate => ammonia (module M00531, partly present)
(1) Nitrate <=> Nitrite. Nitrite + Acceptor + H2O <=> Nitrate + Reduced acceptor (R00798, EC 1.7.99.-). Catalysed by nitrate reductase / nitrite oxidoreductase, alpha subunit: narG (CT43_CH2067); nitrate reductase / nitrite oxidoreductase, beta subunit: narH (CT43_CH2068); nitrate reductase gamma subunit: narI (CT43_CH2070).
(2) Nitrite <=> Ammonia. Ammonia + 2 H2O + 6 Oxidized ferredoxin <=> Nitrite + 6 Reduced ferredoxin + 6 H+ (R00790, EC 1.7.7.1). Catalysed by ferredoxin-nitrite reductase: CT43_CH1353. Alternatively: Ammonia + 3 NAD+ + 2 H2O <=> Nitrite + 3 NADH + 3 H+ (R00787, EC 1.7.1.4). Catalysed by nitrite reductase [NAD(P)H] small subunit: nirD (CT43_CH2083); nitrite reductase [NAD(P)H] large subunit: nirB (CT43_CH2084). Alternatively: Ammonia + 3 NADP+ + 2 H2O <=> Nitrite + 3 NADPH + 3 H+ (R00789, EC 1.7.1.4). Catalysed by nitrite reductase [NAD(P)H] small subunit: nirD; nitrite reductase [NAD(P)H] large subunit: nirB.

Molybdenum cofactor biosynthesis, GTP => molybdenum cofactor (module M00880, partly present)
(1) GTP <=> (8S)-3',8-Cyclo-7,8-dihydroguanosine 5'-triphosphate. GTP + S-Adenosyl-L-methionine + Reduced acceptor <=> (8S)-3',8-Cyclo-7,8-dihydroguanosine 5'-triphosphate + 5'-Deoxyadenosine + L-Methionine + Acceptor (R09394, EC 4.1.99.22). Catalysed by GTP 3',8-cyclase: narA1 (CT43_CH2072), narA2 (CT43_CH3513), CT43_CH4747.
(2) (8S)-3',8-Cyclo-7,8-dihydroguanosine 5'-triphosphate <=> Precursor Z. (8S)-3',8-Cyclo-7,8-dihydroguanosine 5'-triphosphate + H2O <=> Precursor Z + Diphosphate (R11372, EC 4.6.1.17). Catalysed by cyclic pyranopterin monophosphate synthase: moaC (CT43_CH4745).
(3) Precursor Z <=> Molybdopterin. Precursor Z + 2 Thiocarboxy-[sulfur-carrier protein] <=> Molybdopterin + 2 Sulfur-carrier protein (R09395, EC 2.8.1.12). Catalysed by molybdopterin synthase catalytic subunit: moaE1 (CT43_CH2075), moaE2 (CT43_CH3509), moaE3 (CT43_CH4742).
(4) Molybdopterin <=> Adenylated molybdopterin. Reaction R09726. No gene is listed for this step.
(5) Adenylated molybdopterin <=> Molybdoenzyme molybdenum cofactor. Adenylated molybdopterin + Molybdate <=> Molybdoenzyme molybdenum cofactor + AMP + H2O (R09735, EC 2.10.1.1). Catalysed by molybdopterin molybdotransferase: moeA1 (CT43_CH2074), moeA2 (CT43_CH3510), moeA3 (CT43_CH4744).

Adenine ribonucleotide degradation, AMP => Urate (module M00958, partly present)
(1) AMP <=> IMP. Reaction R00181. No gene is listed for this step.
(2) IMP <=> Inosine. IMP + H2O <=> Inosine + Orthophosphate (R01126, EC 3.1.3.5). Catalysed by 5'-nucleotidase: CT43_CH3632, CT43_CH4109; 5'-nucleotidase / UDP-sugar diphosphatase: CT43_CH3083.
(3) From the substrate of step 1: AMP <=> Adenosine. AMP + H2O <=> Adenosine + Orthophosphate (R00183, EC 3.1.3.5). Catalysed by 5'-nucleotidase: CT43_CH3632, CT43_CH4109; 5'-nucleotidase / UDP-sugar diphosphatase: CT43_CH3083.
(4) Adenosine <=> Inosine. Adenosine + H2O <=> Inosine + Ammonia (R01560, EC 3.5.4.4). Catalysed by purine-nucleoside/S-methyl-5'-thioadenosine phosphorylase / adenosine deaminase: CT43_CH3902.
(5) Inosine <=> Hypoxanthine. Inosine + Orthophosphate <=> Hypoxanthine + alpha-D-Ribose 1-phosphate (R01863, EC 2.4.2.1). Catalysed by purine-nucleoside phosphorylase: CT43_CH4094; purine-nucleoside phosphorylase: deoD (CT43_CH1391); purine-nucleoside/S-methyl-5'-thioadenosine phosphorylase / adenosine deaminase: CT43_CH3902.
(6) Hypoxanthine <=> Xanthine. Reaction R01768 or R01769. No gene is listed for this step.
(7) Xanthine <=> Urate. Reaction R02103 or R02107. No gene is listed for this step.

GABA (gamma-Aminobutyrate) shunt (module M00027, partly present)
(1) L-Glutamate <=> 4-Aminobutanoate. Reaction R00261. No gene is listed for this step.
(2) 4-Aminobutanoate <=> Succinate semialdehyde. 4-Aminobutanoate + 2-Oxoglutarate <=> Succinate semialdehyde + L-Glutamate (R01648, EC 2.6.1.19). Catalysed by 4-aminobutyrate aminotransferase / (S)-3-amino-2-methylpropionate transaminase / 5-aminovalerate transaminase: gabT (CT43_CH0300).
